reduced_model_S36 (LewisLabUCSD/iCHO3K): BIOMASS
Organism: an organism or community that the file does not name
6 reactions and 97 genes.

1. ATP maintenance, EC 3.6.1.15, 3.6.1.3, 3.6.1.5
   atp c10h12n5o13p3 + h2o -> H+ + phosphate + adp c10h12n5o10p2  (cytosol)
   Genes: Entpd8 or Entpd1 or Entpd3 or Ntpcr

2. Dna-Directed DNA Polymerase
   1.372 atp c10h12n5o13p3 + 0.2935 datp c10h12n5o12p3 + 0.2065 dctp c9h12n3o13p3 + 0.2065 dgtp c10h12n5o13p3 + 0.2935 dttp c10h13n2o14p3 + 1.372 h2o -> DNA + 1.372 H+ + 1.372 adp c10h12n5o10p2 + 1.372 phosphate + diphosphate  (nucleus)
   Genes: Rev3l and Pola2 and Polq and Pold1 and Polb and Pold3 and Pole2 and Poli and Pola1 and Pold2 and Rfc5 and Tent4a and LOC103163165 and Polk and Polm and Poln and Polg and Pole3 and Poll and Polh and Pold4 and Pole and Polg2 and Mybbp1a

3. biomass function of CHO non-producing cell line
   29.8303 atp c10h12n5o13p3 [cytosol] + 29.8303 h2o [cytosol] + 0.0954 DNA [nucleus] + 0.025686 glycogen, structure 2 (glycogenin-1,6-{7[1,4-glc], 4[1,4-glc]}) [cytosol] + 4.8676 Biomass Protein [cytosol] + rna (biomass) [cytosol] + 0.195325 Biomass Lipids [cytosol] -> 29.8303 H+ [cytosol] + 29.8303 phosphate [cytosol] + 29.8303 adp c10h12n5o10p2 [cytosol]

4. Lipid synthesis
   0.0146 1-alkyl 2-acylglycerol 3-phosphocholine [cytosol] + 0.167875 chsterol c [cytosol] + 0.010113 cardiolipin [cytosol] + 0.00685 Diacylglycerol [cytosol] + 0.0011 lysophosphatidylethanolamine [cytosol] + 0.0234 phosphatidate(2-) [cytosol] + 0.01535 1-phosphatidyl-1d-myo-inositol(1-) [cytosol] + 0.321388 phosphatidylcholine [cytosol] + 0.151313 phosphatidylethanolamine [cytosol] + 0.0186 phosphatidylglycerol(1-) [extracellular space] + 0.041225 phosphatidylserine [cytosol] + 0.214088 sphingomyelin betaine [cytosol] + 0.0141 triglyceride [cytosol] -> Biomass Lipids [cytosol]

5. Protein synthesis
   0.0625 l-argininium(1+) + 0.0511 l-aspartate(1-) + 1.306 atp c10h12n5o13p3 + 0.0511 l-asparagine + 2.306 h2o + 0.0645 l-glutamine + 0.0645 l-glutamate(1-) + 0.0771 l-alanine + 0.0543625 l-proline + 0.01845 l-methionine + 0.0182375 l-histidine + 0.0656 l-serine + 0.088025 glycine + 0.050425 l-threonine + 0.0202 l-cysteine + 0.038 l-isoleucine + 0.083 l-leucine + 0.0716 l-lysinium(1+) + 0.0337 l-phenylalanine + 0.0083 l-tryptophan + 0.0275125 l-tyrosine + 0.0518 l-valine + 2 gtp c10h12n5o14p3 -> amp c10h12n5o7p + 3.306 H+ + diphosphate + 2.306 phosphate + 0.306 adp c10h12n5o10p2 + Biomass Protein + 2 gdp c10h12n5o11p2  (cytosol)
   Genes: (Eif4g1 or Eif4g2 or Eif4g3) and Eif4e and Eif4ebp1 and Eif4ebp2 and Eif4ebp3 and Eif4e2 and Eif4e3 and Eif4e1b and (Eif4a1 or Eif4a3 or Eif4a2) and Eif3f and Eif4h and Eif4b and Eif3a and Eif3b and Eif3e and Eif3i and Eif3h and Eif3g and Eif3m and Eif3k and Eif3l and (Eef1a1 or Eef1a2) and Eef1b2 and Eef1d and Eef1e1 and Eef1g and Eef2

6. RNA synthesis
   0.104535 atp c10h12n5o13p3 + 0.102935 gtp c10h12n5o14p3 + 0.097355 ctp c9h12n3o14p3 + 0.085376 Uridine 5'-triphosphate -> 0.3902 diphosphate + rna (biomass)  (cytosol)
   Genes: LOC100766101 and Polr3b and Polr2b and Polr3e and Polr1a and Papola and Polr2e and Polrmt and Polr2f and Polr2c and LOC100759832 and Polr3g and Papolg and Polr1b and Polr3gl and Polr3f and Polr1e and Polr2d and Polr2k and Polr3a and Polr2h and Tent2 and Polr2g and Polr3d and Polr1c and Polr2l and Polr3c and Polr1d and Papolb and Ripor1 and Polr1h and Tut7 and Tut4 and Tut1 and Polr2a and Pnpt1 and LOC100759490

Genes: Entpd8, Entpd1, Entpd3, Ntpcr, Rev3l, Pola2, Polq, Pold1, Polb, Pold3, Pole2, Poli, Pola1, Pold2, Rfc5, Tent4a, LOC103163165, Polk, Polm, Poln, Polg, Pole3, Poll, Polh, Pold4, Pole, Polg2, Mybbp1a, Eif4g1, Eif4g2, Eif4g3, Eif4e, Eif4ebp1, Eif4ebp2, Eif4ebp3, Eif4e2, Eif4e3, Eif4e1b, Eif4a1, Eif4a3, Eif4a2, Eif3f, Eif4h, Eif4b, Eif3a, Eif3b, Eif3e, Eif3i, Eif3h, Eif3g, Eif3m, Eif3k, Eif3l, Eef1a1, Eef1a2, Eef1b2, Eef1d, Eef1e1, Eef1g, Eef2, LOC100766101, Polr3b, Polr2b, Polr3e, Polr1a, Papola, Polr2e, Polrmt, Polr2f, Polr2c, LOC100759832, Polr3g, Papolg, Polr1b, Polr3gl, Polr3f, Polr1e, Polr2d, Polr2k, Polr3a, Polr2h, Tent2, Polr2g, Polr3d, Polr1c, Polr2l, Polr3c, Polr1d, Papolb, Ripor1, Polr1h, Tut7, Tut4, Tut1, Polr2a, Pnpt1, LOC100759490